AGORA2 Streptococcus sanguinis SK36: Fatty acid synthesis
Organism: Streptococcus sanguinis SK36
98 reactions and 3 genes.

- 10-methyl-undecanoyl-ACP + H+ + Malonyl-[acyl-carrier protein] => 12-methyl-3-oxo-tridecanoyl-ACP + acyl carrier protein + CO2 in the cytosol. 10-methyl-undecanoyl-ACPmalonyl-[acyl-carrier-protein] C-acyltransferase (decarboxylating) (EC 2.3.1.41), encoded by g.1182.peg.929 and g.1182.peg.663. MetaNetX MNXR47572.
- 12-methyl-3-oxo-tridecanoyl-ACP + H+ + NADPH <=> 12-methyl-3-hydroxy-tridecanoyl-ACP + NADP+ in the cytosol. 12-methyl-3-oxo-tridecanoyl-ACPNADP+ oxidoreductase (EC 1.1.1.100), encoded by g.1182.peg.320. MetaNetX MNXR27700.
- acyl carrier protein + ATP + octadecanoate (n-C18:0) => AMP + Octadecanoyl-ACP (n-C18:0ACP) + Diphosphate in the cytosol. acyl-[acyl-carrier-protein] synthetase  (n-C18:0) (EC 6.2.1.20), no gene assigned. MetaNetX MNXR81446.
- cis-dec-3-enoyl-[acyl-carrier protein] (n-C10:1) + H+ + Malonyl-[acyl-carrier protein] => 3-oxo-cis-dodec-5-enoyl-[acyl-carrier protein] + acyl carrier protein + CO2 in the cytosol. 3-oxoacyl-[acyl-carrier-protein] synthase (n-C12:1) (EC 2.3.1.41), no gene assigned.
- 12-methyl-tridecanoyl-ACP + H+ + Malonyl-[acyl-carrier protein] => 14-methyl-3-oxo-pentadecanoyl-ACP + acyl carrier protein + CO2 in the cytosol. 12-methyl-tridecanoyl-ACPmalonyl-[acyl-carrier-protein] C-acyltransferase (decarboxylating) (EC 2.3.1.41), encoded by g.1182.peg.929 and g.1182.peg.663. MetaNetX MNXR47573.
- 14-methyl-3-oxo-pentadecanoyl-ACP + H+ + NADPH <=> 14-methyl-3-hydroxy-pentadecanoyl-ACP + NADP+ in the cytosol. 14-methyl-3-oxo-pentadecanoyl-ACPNADP+ oxidoreductase (EC 1.1.1.100), encoded by g.1182.peg.320. MetaNetX MNXR27704.
- H+ + Malonyl-[acyl-carrier protein] + cis-tetradec-7-enoyl-[acyl-carrier protein] (n-C14:1) => 3-oxo-cis-palm-9-eoyl-[acyl-carrier protein] + acyl carrier protein + CO2 in the cytosol. 3-oxoacyl-[acyl-carrier-protein] synthase (n-C16:1) (EC 2.3.1.41), no gene assigned.
- H+ + cis-hexadec-9-enoyl-[acyl-carrier protein] (n-C16:1) + Malonyl-[acyl-carrier protein] => 3-oxo-cis-vacc-11-enoyl-[acyl-carrier protein] + acyl carrier protein + CO2 in the cytosol. 3-oxoacyl-[acyl-carrier-protein] synthase (n-C18:1) (EC 2.3.1.41), no gene assigned.
- 2-methylpropionyl-ACP,isobutyryl-ACP + H+ + Malonyl-[acyl-carrier protein] => 4-methyl-3-oxo-pentanoyl-ACP + acyl carrier protein + CO2 in the cytosol. 2-methylpropionyl-ACPmalonyl-[acyl-carrier-protein] C-acyltransferase (decarboxylating) (EC 2.3.1.41), encoded by g.1182.peg.663 and g.1182.peg.929. MetaNetX MNXR47568.
- 4-methyl-3-oxo-pentanoyl-ACP + H+ + NADPH <=> 4-methyl-3-hydroxy-pentanoyl-ACP + NADP+ in the cytosol. 4-methyl-3-oxo-pentanoyl-ACPNADP+ oxidoreductase (EC 1.1.1.100), encoded by g.1182.peg.320. MetaNetX MNXR27684.
- 3-methylbutanoyl-ACP,isovaleryl-ACP + H+ + Malonyl-[acyl-carrier protein] => 5-methyl-3-oxo-hexanoyl-ACP + acyl carrier protein + CO2 in the cytosol. 3-methylbutanoyl-ACPmalonyl-[acyl-carrier-protein] C-acyltransferase (decarboxylating) (EC 2.3.1.41), encoded by g.1182.peg.663 and g.1182.peg.929. MetaNetX MNXR47561.
- 5-methyl-3-oxo-hexanoyl-ACP + H+ + NADPH <=> 5-methyl-3-hydroxy-hexanoyl-ACP + NADP+ in the cytosol. 5-methyl-3-oxo-hexanoyl-ACPNADP+ oxidoreductase (EC 1.1.1.100), encoded by g.1182.peg.320. MetaNetX MNXR27659.
- 5-methyl-3-hydroxy-hexanoyl-ACP => 5-methyl-trans-hex-2-enoyl-ACP + H2O in the cytosol. 5-methyl-3-hydroxy-hexanoyl-ACP hydro-lyase (EC 4.2.1.59), no gene assigned. MetaNetX MNXR27660.
- 5-methyl-trans-hex-2-enoyl-ACP + H+ + NADPH => 5-methyl-hexanoyl-ACP + NADP+ in the cytosol. 5mthex2eACP[c][e]:nad[c]P+ oxidoreductase (A-specific) (EC 1.3.1.10), no gene assigned. MetaNetX MNXR27661.
- 5-methyl-hexanoyl-ACP + H+ + Malonyl-[acyl-carrier protein] => 7-methyl-3-oxo-octanoyl-ACP + acyl carrier protein + CO2 in the cytosol. 5-methyl-hexanoyl-ACPmalonyl-[acyl-carrier-protein] C-acyltransferase (decarboxylating) (EC 2.3.1.41), encoded by g.1182.peg.929 and g.1182.peg.663. MetaNetX MNXR47562.
- 7-methyl-3-oxo-octanoyl-ACP + H+ + NADPH <=> 7-methyl-3-hydroxy-octanoyl-ACP + NADP+ in the cytosol. 7-methyl-3-oxo-octanoyl-ACPNADP+ oxidoreductase (EC 1.1.1.100), encoded by g.1182.peg.320. MetaNetX MNXR27663.
- 7-methyl-3-hydroxy-octanoyl-ACP => 7-methyl-trans-oct-2-enoyl-ACP + H2O in the cytosol. 7-methyl-3-hydroxy-octanoyl-ACP hydro-lyase (EC 4.2.1.59), no gene assigned. MetaNetX MNXR27664.
- 7-methyl-trans-oct-2-enoyl-ACP + H+ + NADPH => 7-methyl-octanoyl-ACP + NADP+ in the cytosol. 7mtoct2eACP[c][e]:nad[c]P+ oxidoreductase (A-specific) (EC 1.3.1.10), no gene assigned. MetaNetX MNXR27665.
- 7-methyl-octanoyl-ACP + H+ + Malonyl-[acyl-carrier protein] => 9-methyl-3-oxo-decanoyl-ACP + acyl carrier protein + CO2 in the cytosol. 7-methyl-octanoyl-ACPmalonyl-[acyl-carrier-protein] C-acyltransferase (decarboxylating) (EC 2.3.1.41), encoded by g.1182.peg.929 and g.1182.peg.663. MetaNetX MNXR47563.
- 9-methyl-3-oxo-decanoyl-ACP + H+ + NADPH <=> 9-methyl-3-hydroxy-decanoyl-ACP + NADP+ in the cytosol. 9-methyl-3-oxo-decanoyl-ACPNADP+ oxidoreductase (EC 1.1.1.100), encoded by g.1182.peg.320. MetaNetX MNXR27667.
- 9-methyl-3-hydroxy-decanoyl-ACP => 9-methyl-trans-dec-2-enoyl-ACP + H2O in the cytosol. 9-methyl-3-hydroxy-decanoyl-ACP hydro-lyase (EC 4.2.1.59), no gene assigned. MetaNetX MNXR27668.
- 9-methyl-trans-dec-2-enoyl-ACP + H+ + NADH => 9-methyl-decanoyl-ACP + NAD+ in the cytosol. 9-methyl-trans-dec-2-enoyl-ACPNAD+ oxidoreductase (A-specific) (EC 1.3.1.9), no gene assigned. MetaNetX MNXR27715.
- 9-methyl-decanoyl-ACP + H+ + Malonyl-[acyl-carrier protein] => 11-methyl-3-oxo-dodecanoyl-ACP + acyl carrier protein + CO2 in the cytosol. 9-methyl-decanoyl-ACPmalonyl-[acyl-carrier-protein] C-acyltransferase (decarboxylating) (EC 2.3.1.41), encoded by g.1182.peg.663 and g.1182.peg.929. MetaNetX MNXR47564.
- 11-methyl-3-oxo-dodecanoyl-ACP + H+ + NADPH <=> 11-methyl-3-hydroxy-dodecanoyl-ACP + NADP+ in the cytosol. 11-methyl-3-oxo-dodecanoyl-ACPNADP+ oxidoreductase (EC 1.1.1.100), encoded by g.1182.peg.320. MetaNetX MNXR27671.
- 11-methyl-3-hydroxy-dodecanoyl-ACP => 11-methyl-trans-dodec-2-enoyl-ACP + H2O in the cytosol. 11-methyl-3-hydroxy-dodecanoyl-ACP hydro-lyase (EC 4.2.1.59), no gene assigned. MetaNetX MNXR27672.
- 11-methyl-trans-dodec-2-enoyl-ACP + H+ + NADH => 11-methyl-dodecanoyl-ACP + NAD+ in the cytosol. 11-methyl-trans-dodec-2-enoyl-ACPNAD+ oxidoreductase (A-specific) (EC 1.3.1.9), no gene assigned. MetaNetX MNXR27716.
- 11-methyl-dodecanoyl-ACP + H+ + Malonyl-[acyl-carrier protein] => 13-methyl-3-oxo-tetra-decanoyl-ACP + acyl carrier protein + CO2 in the cytosol. 11-methyl-dodecanoyl-ACPmalonyl-[acyl-carrier-protein] C-acyltransferase (decarboxylating) (EC 2.3.1.41), encoded by g.1182.peg.929 and g.1182.peg.663. MetaNetX MNXR47565.
- 13-methyl-3-oxo-tetra-decanoyl-ACP + H+ + NADPH <=> 13-methyl-3-hydroxy-tetra-decanoyl-ACP + NADP+ in the cytosol. 13-methyl-3-oxo-tetra-decanoyl-ACPNADP+ oxidoreductase (EC 1.1.1.100), encoded by g.1182.peg.320. MetaNetX MNXR27675.
- 13-methyl-3-hydroxy-tetra-decanoyl-ACP => 13-methyl-trans-tetra-dec-2-enoyl-ACP + H2O in the cytosol. 13-methyl-3-hydroxy-tetra-decanoyl-ACP hydro-lyase (EC 4.2.1.59), no gene assigned. MetaNetX MNXR27676.
- 13-methyl-trans-tetra-dec-2-enoyl-ACP + H+ + NADH => 13-methyl-tetra-decanoyl-ACP + NAD+ in the cytosol. 13-methyl-trans-tetra-dec-2-enoyl-ACPNAD+ oxidoreductase (A-specific) (EC 1.3.1.9), no gene assigned. MetaNetX MNXR27717.
- 13-methyl-tetra-decanoyl-ACP + H+ + Malonyl-[acyl-carrier protein] => 15-methyl-3-oxo-hexa-decanoyl-ACP + acyl carrier protein + CO2 in the cytosol. 13-methyl-tetra-decanoyl-ACPmalonyl-[acyl-carrier-protein] C-acyltransferase (decarboxylating) (EC 2.3.1.41), encoded by g.1182.peg.929 and g.1182.peg.663. MetaNetX MNXR47566.
- 15-methyl-3-oxo-hexa-decanoyl-ACP + H+ + NADPH <=> 15-methyl-3-hydroxy-hexa-decanoyl-ACP + NADP+ in the cytosol. 15-methyl-3-oxo-hexa-decanoyl-ACPNADP+ oxidoreductase (EC 1.1.1.100), encoded by g.1182.peg.320. MetaNetX MNXR27679.
- 15-methyl-3-hydroxy-hexa-decanoyl-ACP => 15-methyl-trans-hexa-dec-2-enoyl-ACP + H2O in the cytosol. 15-methyl-3-hydroxy-hexa-decanoyl-ACP hydro-lyase (EC 4.2.1.59), no gene assigned. MetaNetX MNXR27680.
- 15-methyl-trans-hexa-dec-2-enoyl-ACP + H+ + NADH => 15-methyl-hexa-decanoyl-ACP + NAD+ in the cytosol. 15-methyl-trans-hexa-dec-2-enoyl-ACPNAD+ oxidoreductase (A-specific) (EC 1.3.1.9), no gene assigned. MetaNetX MNXR27718.
- 2-methylbutanoyl-ACP,2-methylbutyryl-ACP + H+ + Malonyl-[acyl-carrier protein] => 4-methyl-3-oxo-hexanoyl-ACP + acyl carrier protein + CO2 in the cytosol. 4-methyl-3-oxo-hexanoyl-ACPmalonyl-[acyl-carrier-protein] C-acyltransferase (decarboxylating) (EC 2.3.1.41), encoded by g.1182.peg.663 and g.1182.peg.929. MetaNetX MNXR47554.
- 4-methyl-3-oxo-hexanoyl-ACP + H+ + NADPH <=> 4-methyl-3-hydroxy-hexanoyl-ACP + NADP+ in the cytosol. 4-methyl-3-oxo-hexanoyl-ACPNADP+ oxidoreductase (EC 1.1.1.100), encoded by g.1182.peg.320. MetaNetX MNXR27634.
- 4-methyl-3-hydroxy-hexanoyl-ACP => 4-methyl-trans-hex-2-enoyl-ACP + H2O in the cytosol. 4-methyl-3-hydroxy-hexanoyl-ACP hydro-lyase (EC 4.2.1.59), no gene assigned. MetaNetX MNXR27635.
- 4-methyl-trans-hex-2-enoyl-ACP + H+ + NADPH => 4-methyl-hexanoyl-ACP + NADP+ in the cytosol. 4mthex2eACP[c][e]:nad[c]P+ oxidoreductase (A-specific) (EC 1.3.1.10), no gene assigned. MetaNetX MNXR27636.
- 4-methyl-hexanoyl-ACP + H+ + Malonyl-[acyl-carrier protein] => 6-methyl-3-oxo-octanoyl-ACP + acyl carrier protein + CO2 in the cytosol. 4-methyl-hexanoyl-ACPmalonyl-[acyl-carrier-protein] C-acyltransferase (decarboxylating) (EC 2.3.1.41), encoded by g.1182.peg.663 and g.1182.peg.929. MetaNetX MNXR47555.
- 6-methyl-3-oxo-octanoyl-ACP + H+ + NADPH <=> 6-methyl-3-hydroxy-octanoyl-ACP + NADP+ in the cytosol. 6-methyl-3-oxo-octanoyl-ACPNADP+ oxidoreductase (EC 1.1.1.100), encoded by g.1182.peg.320. MetaNetX MNXR27638.
- 6-methyl-3-hydroxy-octanoyl-ACP => 6-methyl-trans-oct-2-enoyl-ACP + H2O in the cytosol. 6-methyl-3-hydroxy-octanoyl-ACP hydro-lyase (EC 4.2.1.59), no gene assigned. MetaNetX MNXR27639.
- 6-methyl-trans-oct-2-enoyl-ACP + H+ + NADH => 6-methyl-octanoyl-ACP + NAD+ in the cytosol. 6-methyl-trans-oct-2-enoyl-ACPNAD+ oxidoreductase (A-specific) (EC 1.3.1.9), no gene assigned. MetaNetX MNXR27708.
- 6-methyl-octanoyl-ACP + H+ + Malonyl-[acyl-carrier protein] => 8-methyl-3-oxo-decanoyl-ACP + acyl carrier protein + CO2 in the cytosol. 6-methyl-octanoyl-ACPmalonyl-[acyl-carrier-protein] C-acyltransferase (decarboxylating) (EC 2.3.1.41), encoded by g.1182.peg.929 and g.1182.peg.663. MetaNetX MNXR47556.
- 8-methyl-3-oxo-decanoyl-ACP + H+ + NADPH <=> 8-methyl-3-hydroxy-decanoyl-ACP + NADP+ in the cytosol. 8-methyl-3-oxo-decanoyl-ACPNADP+ oxidoreductase (EC 1.1.1.100), encoded by g.1182.peg.320. MetaNetX MNXR27642.
- 8-methyl-3-hydroxy-decanoyl-ACP => 8-methyl-trans-dec-2-enoyl-ACP + H2O in the cytosol. 8-methyl-3-hydroxy-decanoyl-ACP hydro-lyase (EC 4.2.1.59), no gene assigned. MetaNetX MNXR27643.
- 8-methyl-trans-dec-2-enoyl-ACP + H+ + NADH => 8-methyl-decanoyl-ACP + NAD+ in the cytosol. 8-methyl-trans-dec-2-enoyl-ACPNAD+ oxidoreductase (A-specific) (EC 1.3.1.9), no gene assigned. MetaNetX MNXR27709.
- 8-methyl-decanoyl-ACP + H+ + Malonyl-[acyl-carrier protein] => 10-methyl-3-oxo-dodecanoyl-ACP + acyl carrier protein + CO2 in the cytosol. 8-methyl-decanoyl-ACPmalonyl-[acyl-carrier-protein] C-acyltransferase (decarboxylating) (EC 2.3.1.41), encoded by g.1182.peg.663 and g.1182.peg.929. MetaNetX MNXR47557.
- 10-methyl-3-oxo-dodecanoyl-ACP + H+ + NADPH <=> 10-methyl-3-hydroxy-dodecanoyl-ACP + NADP+ in the cytosol. 10-methyl-3-oxo-dodecanoyl-ACPNADP+ oxidoreductase (EC 1.1.1.100), encoded by g.1182.peg.320. MetaNetX MNXR27646.
- 10-methyl-3-hydroxy-dodecanoyl-ACP => 10-methyl-trans-dodec-2-enoyl-ACP + H2O in the cytosol. 10-methyl-3-hydroxy-dodecanoyl-ACP hydro-lyase (EC 4.2.1.59), no gene assigned. MetaNetX MNXR27647.
- 10-methyl-trans-dodec-2-enoyl-ACP + H+ + NADPH => 10-methyl-dodecanoyl-ACP + NADP+ in the cytosol. 10mtddec2eACP[c][e]:nad[c]P+ oxidoreductase (A-specific) (EC 1.3.1.10), no gene assigned. MetaNetX MNXR27648.
- 10-methyl-dodecanoyl-ACP + H+ + Malonyl-[acyl-carrier protein] => 12-methyl-3-oxo-tetra-decanoyl-ACP + acyl carrier protein + CO2 in the cytosol. 10-methyl-dodecanoyl-ACPmalonyl-[acyl-carrier-protein] C-acyltransferase (decarboxylating) (EC 2.3.1.41), encoded by g.1182.peg.663 and g.1182.peg.929. MetaNetX MNXR47558.
- 12-methyl-3-oxo-tetra-decanoyl-ACP + H+ + NADPH <=> 12-methyl-3-hydroxy-tetra-decanoyl-ACP + NADP+ in the cytosol. 12-methyl-3-oxo-tetra-decanoyl-ACPNADP+ oxidoreductase (EC 1.1.1.100), encoded by g.1182.peg.320. MetaNetX MNXR27650.
- 12-methyl-3-hydroxy-tetra-decanoyl-ACP => 12-methyl-trans-tetra-dec-2-enoyl-ACP + H2O in the cytosol. 12-methyl-3-hydroxy-tetra-decanoyl-ACP hydro-lyase (EC 4.2.1.59), no gene assigned. MetaNetX MNXR27651.
- 12-methyl-trans-tetra-dec-2-enoyl-ACP + H+ + NADH => 12-methyl-tetra-decanoyl-ACP + NAD+ in the cytosol. 12-methyl-trans-tetra-dec-2-enoyl-ACPNAD+ oxidoreductase (A-specific) (EC 1.3.1.9), no gene assigned. MetaNetX MNXR27711.
- 12-methyl-tetra-decanoyl-ACP + H+ + Malonyl-[acyl-carrier protein] => 14-methyl-3-oxo-hexa-decanoyl-ACP + acyl carrier protein + CO2 in the cytosol. 12-methyl-tetra-decanoyl-ACPmalonyl-[acyl-carrier-protein] C-acyltransferase (decarboxylating) (EC 2.3.1.41), encoded by g.1182.peg.663 and g.1182.peg.929. MetaNetX MNXR47559.
- 14-methyl-3-oxo-hexa-decanoyl-ACP + H+ + NADPH <=> 14-methyl-3-hydroxy-hexa-decanoyl-ACP + NADP+ in the cytosol. 14-methyl-3-oxo-hexa-decanoyl-ACPNADP+ oxidoreductase (EC 1.1.1.100), encoded by g.1182.peg.320. MetaNetX MNXR27654.
- 14-methyl-3-hydroxy-hexa-decanoyl-ACP => 14-methyl-trans-hexa-dec-2-enoyl-ACP + H2O in the cytosol. 14-methyl-3-hydroxy-hexa-decanoyl-ACP hydro-lyase (EC 4.2.1.59), no gene assigned. MetaNetX MNXR27655.
- 14-methyl-trans-hexa-dec-2-enoyl-ACP + H+ + NADPH => 14-methyl-hexa-decanoyl-ACP + NADP+ in the cytosol. 14mtpalm2eACP[c][e]:nad[c]P+ oxidoreductase (A-specific) (EC 1.3.1.10), no gene assigned. MetaNetX MNXR27656.
- 4-methyl-pentanoyl-ACP + H+ + Malonyl-[acyl-carrier protein] => 6-methyl-3-oxo-heptanoyl-ACP + acyl carrier protein + CO2 in the cytosol. 4-methyl-pentanoyl-ACPmalonyl-[acyl-carrier-protein] C-acyltransferase (decarboxylating) (EC 2.3.1.41), encoded by g.1182.peg.663 and g.1182.peg.929. MetaNetX MNXR47569.
- 6-methyl-3-oxo-heptanoyl-ACP + H+ + NADPH <=> 6-methyl-3-hydroxy-heptanoyl-ACP + NADP+ in the cytosol. 6-methyl-3-oxo-heptanoyl-ACPNADP+ oxidoreductase (EC 1.1.1.100), encoded by g.1182.peg.320. MetaNetX MNXR27688.
- 6-methyl-heptanoyl-ACP + H+ + Malonyl-[acyl-carrier protein] => 8-methyl-3-oxo-nonanoyl-ACP + acyl carrier protein + CO2 in the cytosol. 6-methyl-heptanoyl-ACPmalonyl-[acyl-carrier-protein] C-acyltransferase (decarboxylating) (EC 2.3.1.41), encoded by g.1182.peg.929 and g.1182.peg.663. MetaNetX MNXR47570.
- 8-methyl-3-oxo-nonanoyl-ACP + H+ + NADPH <=> 8-methyl-3-hydroxy-nonanoyl-ACP + NADP+ in the cytosol. 8-methyl-3-oxo-nonanoyl-ACPNADP+ oxidoreductase (EC 1.1.1.100), encoded by g.1182.peg.320. MetaNetX MNXR27692.
- 8-methyl-nonanoyl-ACP + H+ + Malonyl-[acyl-carrier protein] => 10-methyl-3-oxo-undecanoyl-ACP + acyl carrier protein + CO2 in the cytosol. 8-methyl-nonanoyl-ACPmalonyl-[acyl-carrier-protein] C-acyltransferase (decarboxylating) (EC 2.3.1.41), encoded by g.1182.peg.929 and g.1182.peg.663. MetaNetX MNXR47571.
- 10-methyl-3-oxo-undecanoyl-ACP + H+ + NADPH <=> 10-methyl-3-hydroxy-undecanoyl-ACP + NADP+ in the cytosol. 10-methyl-3-oxo-undecanoyl-ACPNADP+ oxidoreductase (EC 1.1.1.100), encoded by g.1182.peg.320. MetaNetX MNXR27696.
- H+ + NADH + trans-3-cis-5-dodecenoyl-[acyl-carrier protein] => cis-dodec-5-enoyl-[acyl-carrier protein] (n-C12:1) + NAD+ in the cytosol. enoyl-[acyl-carrier-protein] reductase (NADH) (n-C12:1) (EC 1.3.1.9), no gene assigned.
- cis-dodec-5-enoyl-[acyl-carrier protein] (n-C12:1) + H+ + Malonyl-[acyl-carrier protein] => 3-oxo-cis-myristol-7-eoyl-[acyl-carrier protein] + acyl carrier protein + CO2 in the cytosol. 3-oxoacyl-[acyl-carrier-protein] synthase (n-C14:1) (EC 2.3.1.41), no gene assigned.
- Acetyl-ACP + H+ + Malonyl-[acyl-carrier protein] => acyl carrier protein + Acetoacetyl-ACP + CO2 in the cytosol. beta-ketoacyl-ACP synthase (EC 2.3.1.41), encoded by g.1182.peg.663 and g.1182.peg.929. MetaNetX MNXR83172.
- Acetoacetyl-ACP + H+ + NADPH <=> (3R)-3-Hydroxyacyl-[acyl-carrier protein] + NADP+ in the cytosol. 3-oxoacyl-[acyl-carrier-protein] reductase (n-C4:0) (EC 1.1.1.100), encoded by g.1182.peg.320. MetaNetX MNXR74285.
- (3R)-3-Hydroxyacyl-[acyl-carrier protein] => But-2-enoyl-[acyl-carrier protein] + H2O in the cytosol. 3-hydroxyacyl-[acyl-carrier-protein] dehydratase (n-C4:0) (EC 4.2.1.59), no gene assigned. MetaNetX MNXR71008.
- But-2-enoyl-[acyl-carrier protein] + H+ + NADH => Butyryl-ACP (n-C4:0ACP) + NAD+ in the cytosol. enoyl-[acyl-carrier-protein] reductase (NADH) (n-C4:0) (EC 1.3.1.9), no gene assigned.
- Butyryl-ACP (n-C4:0ACP) + H+ + Malonyl-[acyl-carrier protein] => 3-Oxohexanoyl-[acyl-carrier protein] + acyl carrier protein + CO2 in the cytosol. 3-oxoacyl-[acyl-carrier-protein] synthase (n-C6:0) (EC 2.3.1.41), encoded by g.1182.peg.929 and g.1182.peg.663. MetaNetX MNXR81385.
- 3-Oxohexanoyl-[acyl-carrier protein] + H+ + NADPH <=> (R)-3-Hydroxyhexanoyl-[acyl-carrier protein] + NADP+ in the cytosol. 3-oxoacyl-[acyl-carrier-protein] reductase (n-C6:0) (EC 1.1.1.100), encoded by g.1182.peg.320. MetaNetX MNXR68190.
- (R)-3-Hydroxyhexanoyl-[acyl-carrier protein] => H2O + trans-Hex-2-enoyl-[acyl-carrier protein] in the cytosol. 3-hydroxyacyl-[acyl-carrier-protein] dehydratase (n-C6:0) (EC 4.2.1.59), no gene assigned. MetaNetX MNXR68177.
- H+ + NADH + trans-Hex-2-enoyl-[acyl-carrier protein] => Hexanoyl-ACP (n-C6:0ACP) + NAD+ in the cytosol. enoyl-[acyl-carrier-protein] reductase (NADH) (n-C6:0) (EC 1.3.1.9), no gene assigned. MetaNetX MNXR68780.
- H+ + Hexanoyl-ACP (n-C6:0ACP) + Malonyl-[acyl-carrier protein] => 3-Oxooctanoyl-[acyl-carrier protein] + acyl carrier protein + CO2 in the cytosol. 3-oxoacyl-[acyl-carrier-protein] synthase (n-C8:0) (EC 2.3.1.41), encoded by g.1182.peg.663 and g.1182.peg.929. MetaNetX MNXR81386.
- 3-Oxooctanoyl-[acyl-carrier protein] + H+ + NADPH <=> (R)-3-Hydroxyoctanoyl-[acyl-carrier protein] + NADP+ in the cytosol. 3-oxoacyl-[acyl-carrier-protein] reductase (n-C8:0) (EC 1.1.1.100), encoded by g.1182.peg.320. MetaNetX MNXR68191.
- (R)-3-Hydroxyoctanoyl-[acyl-carrier protein] => H2O + trans-Oct-2-enoyl-[acyl-carrier protein] in the cytosol. 3-hydroxyacyl-[acyl-carrier-protein] dehydratase (n-C8:0) (EC 4.2.1.59), no gene assigned. MetaNetX MNXR68178.
- H+ + NADH + trans-Oct-2-enoyl-[acyl-carrier protein] => NAD+ + Octanoyl-ACP (n-C8:0ACP) in the cytosol. enoyl-[acyl-carrier-protein] reductase (NADH) (n-C8:0) (EC 1.3.1.9), no gene assigned. MetaNetX MNXR68782.
- H+ + Malonyl-[acyl-carrier protein] + Octanoyl-ACP (n-C8:0ACP) => 3-Oxodecanoyl-[acyl-carrier protein] + acyl carrier protein + CO2 in the cytosol. 3-oxoacyl-[acyl-carrier-protein] synthase (n-C10:0) (EC 2.3.1.41), encoded by g.1182.peg.929 and g.1182.peg.663. MetaNetX MNXR81380.
- 3-Oxodecanoyl-[acyl-carrier protein] + H+ + NADPH <=> (R)-3-Hydroxydecanoyl-[acyl-carrier protein] + NADP+ in the cytosol. 3-oxoacyl-[acyl-carrier-protein] reductase (n-C10:0) (EC 1.1.1.100), encoded by g.1182.peg.320. MetaNetX MNXR68183.
- (R)-3-Hydroxydecanoyl-[acyl-carrier protein] => H2O + trans-Dec-2-enoyl-[acyl-carrier protein] in the cytosol. 3-hydroxyacyl-[acyl-carrier-protein] dehydratase (n-C10:0) (EC 4.2.1.59), no gene assigned. MetaNetX MNXR68167.
- H+ + NADH + trans-Dec-2-enoyl-[acyl-carrier protein] => Decanoyl-ACP (n-C10:0ACP) + NAD+ in the cytosol. enoyl-[acyl-carrier-protein] reductase (NADH) (n-C10:0) (EC 1.3.1.9), no gene assigned. MetaNetX MNXR68768.
- Decanoyl-ACP (n-C10:0ACP) + H+ + Malonyl-[acyl-carrier protein] => 3-Oxododecanoyl-[acyl-carrier protein] + acyl carrier protein + CO2 in the cytosol. 3-oxoacyl-[acyl-carrier-protein] synthase (n-C12:0) (EC 2.3.1.41), encoded by g.1182.peg.663 and g.1182.peg.929. MetaNetX MNXR81381.
- 3-Oxododecanoyl-[acyl-carrier protein] + H+ + NADPH <=> (R)-3-Hydroxydodecanoyl-[acyl-carrier protein] + NADP+ in the cytosol. 3-oxoacyl-[acyl-carrier-protein] reductase (n-C12:0) (EC 1.1.1.100), encoded by g.1182.peg.320. MetaNetX MNXR68184.
- (R)-3-Hydroxydodecanoyl-[acyl-carrier protein] => H2O + trans-Dodec-2-enoyl-[acyl-carrier protein] in the cytosol. 3-hydroxyacyl-[acyl-carrier-protein] dehydratase (n-C12:0) (EC 4.2.1.59), no gene assigned. MetaNetX MNXR68168.
- H+ + NADH + trans-Dodec-2-enoyl-[acyl-carrier protein] => Dodecanoyl-ACP (n-C12:0ACP) + NAD+ in the cytosol. enoyl-[acyl-carrier-protein] reductase (NADH) (n-C12:0) (EC 1.3.1.9), no gene assigned. MetaNetX MNXR68770.
- Dodecanoyl-ACP (n-C12:0ACP) + H+ + Malonyl-[acyl-carrier protein] => 3-Oxotetradecanoyl-[acyl-carrier protein] + acyl carrier protein + CO2 in the cytosol. 3-oxoacyl-[acyl-carrier-protein] synthase (n-C14:0) (EC 2.3.1.41), encoded by g.1182.peg.929 and g.1182.peg.663. MetaNetX MNXR81382.
- 3-Oxotetradecanoyl-[acyl-carrier protein] + H+ + NADPH <=> (R)-3-Hydroxytetradecanoyl-[acyl-carrier protein] + NADP+ in the cytosol. 3-oxoacyl-[acyl-carrier-protein] reductase (n-C14:0) (EC 1.1.1.100), encoded by g.1182.peg.320. MetaNetX MNXR68185.
- (R)-3-Hydroxytetradecanoyl-[acyl-carrier protein] => H2O + trans-Tetradec-2-enoyl-[acyl-carrier protein] in the cytosol. 3-hydroxyacyl-[acyl-carrier-protein] dehydratase (n-C14:0) (EC 4.2.1.59), no gene assigned. MetaNetX MNXR68170.
- H+ + NADH + trans-Tetradec-2-enoyl-[acyl-carrier protein] => Myristoyl-ACP (n-C14:0ACP) + NAD+ in the cytosol. enoyl-[acyl-carrier-protein] reductase (NADH) (n-C14:0) (EC 1.3.1.9), no gene assigned. MetaNetX MNXR68773.
- H+ + Malonyl-[acyl-carrier protein] + Myristoyl-ACP (n-C14:0ACP) => 3-Oxohexadecanoyl-[acyl-carrier protein] + acyl carrier protein + CO2 in the cytosol. 3-oxoacyl-[acyl-carrier-protein] synthase (n-C16:0) (EC 2.3.1.41), encoded by g.1182.peg.929 and g.1182.peg.663. MetaNetX MNXR81383.
- 3-Oxohexadecanoyl-[acyl-carrier protein] + H+ + NADPH <=> R-3-hydroxypalmitoyl-[acyl-carrier protein] + NADP+ in the cytosol. 3-oxoacyl-[acyl-carrier-protein] reductase (n-C16:0) (EC 1.1.1.100), encoded by g.1182.peg.320. MetaNetX MNXR68186.
- R-3-hydroxypalmitoyl-[acyl-carrier protein] => H2O + trans-Hexadec-2-enoyl-[acyl-carrier protein] in the cytosol. 3-hydroxyacyl-[acyl-carrier-protein] dehydratase (n-C16:0) (EC 4.2.1.59), no gene assigned. MetaNetX MNXR68172.
- H+ + NADH + trans-Hexadec-2-enoyl-[acyl-carrier protein] => NAD+ + Palmitoyl-ACP (n-C16:0ACP) in the cytosol. enoyl-[acyl-carrier-protein] reductase (NADH) (n-C16:0) (EC 1.3.1.9), no gene assigned. MetaNetX MNXR74372.
- H+ + Malonyl-[acyl-carrier protein] + Palmitoyl-ACP (n-C16:0ACP) => 3-Oxooctadecanoyl-[acyl-carrier protein] + acyl carrier protein + CO2 in the cytosol. 3-oxoacyl-[acyl-carrier-protein] synthase (n-C18:0) (EC 2.3.1.41), encoded by g.1182.peg.929 and g.1182.peg.663. MetaNetX MNXR79893.
- 3-Oxooctadecanoyl-[acyl-carrier protein] + H+ + NADPH <=> (R)-3-Hydroxyoctadecanoyl-[acyl-carrier protein] + NADP+ in the cytosol. 3-oxoacyl-[acyl-carrier-protein] reductase (n-C18:0) (EC 1.1.1.100), encoded by g.1182.peg.320. MetaNetX MNXR27735.
- (R)-3-Hydroxyoctadecanoyl-[acyl-carrier protein] => H2O + trans-octadec-2-enoyl-[acyl-carrier protein] in the cytosol. 3-hydroxyacyl-[acyl-carrier-protein] dehydratase (n-C18:0) (EC 4.2.1.59), no gene assigned. MetaNetX MNXR27736.
- H+ + NADH + trans-octadec-2-enoyl-[acyl-carrier protein] => NAD+ + Octadecanoyl-ACP (n-C18:0ACP) in the cytosol. enoyl-[acyl-carrier-protein] reductase (NADH) (n-C18:0) (EC 1.3.1.9), no gene assigned. MetaNetX MNXR27738.

Genes: g.1182.peg.320, g.1182.peg.929, g.1182.peg.663